Biosynthesis of vancomycin group antibiotics in Bacillus amyloliquefaciens (strain FZB42)
Subsystem of Path2Models BMID000000140851, a genome-scale metabolic model of Bacillus amyloliquefaciens (strain FZB42). It holds 1 reaction and 1 gene.
The model assigns no subsystems; reactions are grouped by the KEGG pathway of their KEGG reaction, so a group may be only a fragment of its pathway. Arrows are two-way because the pipeline did not curate directions.

- H2O + dTDP-4-dehydro-6-deoxy-alpha-D-glucose <-> dTDP-alpha-D-glucose in the intracellular. dTDPglucose 4,6-hydro-lyase (EC 4.2.1.46), encoded by rfbB [RBAM_035080].